Pathway: Styrene degradation - Streptococcus mutans UA159-FR
KEGG pathway smua00643
Organism: Streptococcus mutans UA159-FR (Prokaryotes > Bacteria > Bacilli > Streptococcus)
The steps and any description are KEGG's general ones. This genome's genes are matched to them by orthology.
Class: Metabolism > Xenobiotics biodegradation and metabolism

Reactions:
* Acrylamide => Acrylic acid. Acrylic acid + Ammonia <=> Acrylamide + H2O (R05551, EC 3.5.1.4). Catalysed by amidase: SMUFR_1066.
* 2-Phenylacetamide => Phenylacetic acid. 2-Phenylacetamide + H2O <=> Phenylacetic acid + Ammonia (R02540, EC 3.5.1.4). Catalysed by amidase: SMUFR_1066.
